bin31_IDBA_re-assembly_contigs.fa_assembly.RAST.mdl (vicru93/Community-scale-metabolic-modelling-in-AD): Folate biosynthesis
Organism: an organism or community that the file does not name
13 reactions and 27 genes.
The model file names no subsystems; reactions are grouped by the subsystem or pathway that their identifiers have in BiGG, VMH, KEGG or MetaCyc, so a group may be only a fragment of its pathway.

1. chorismate:L-glutamine aminotransferase (rxn01257_c0), EC 2.6.1.85
   L-Glutamine + Chorismate <=> L-Glutamate + ADC  (cytosol)
   Genes: bin31_IDBA_re-assembly_contigs.fa_assembly.RAST.CDS.1698 and bin31_IDBA_re-assembly_contigs.fa_assembly.RAST.CDS.1423 and bin31_IDBA_re-assembly_contigs.fa_assembly.RAST.CDS.1185 and bin31_IDBA_re-assembly_contigs.fa_assembly.RAST.CDS.1185_mRNA

2. 7,8-dihydropteroate:L-glutamate ligase (ADP-forming) (rxn01603_c0), EC 6.3.2.12, 6.3.2.17
   ATP + L-Glutamate + Dihydropteroate => ADP + Phosphate + H+ + Dihydrofolate  (cytosol)
   Genes: bin31_IDBA_re-assembly_contigs.fa_assembly.RAST.CDS.1109

3. Tetrahydrofolate:L-glutamate gamma-ligase (ADP-forming) (rxn00689_c0), EC 6.3.2.17
   ATP + L-Glutamate + Tetrahydrofolate => ADP + Phosphate + H+ + THF-L-glutamate  (cytosol)
   Genes: bin31_IDBA_re-assembly_contigs.fa_assembly.RAST.CDS.1109

4. 4-amino-4-deoxychorismate pyruvate-lyase (rxn03841_c0), EC 4.1.3.38
   ADC => Pyruvate + H+ + ABEE  (cytosol)
   Genes: bin31_IDBA_re-assembly_contigs.fa_assembly.RAST.CDS.1999_mRNA and bin31_IDBA_re-assembly_contigs.fa_assembly.RAST.CDS.1697_mRNA and bin31_IDBA_re-assembly_contigs.fa_assembly.RAST.CDS.1184 and bin31_IDBA_re-assembly_contigs.fa_assembly.RAST.CDS.1184_mRNA and bin31_IDBA_re-assembly_contigs.fa_assembly.RAST.CDS.1999 and bin31_IDBA_re-assembly_contigs.fa_assembly.RAST.CDS.807 and bin31_IDBA_re-assembly_contigs.fa_assembly.RAST.CDS.1424_mRNA and bin31_IDBA_re-assembly_contigs.fa_assembly.RAST.CDS.1697 and bin31_IDBA_re-assembly_contigs.fa_assembly.RAST.CDS.1424 and bin31_IDBA_re-assembly_contigs.fa_assembly.RAST.CDS.807_mRNA

5. 2-amino-4-hydroxy-6-hydroxymethyl-7,8-dihydropteridine-diphosphate:4-aminobenzoate 2-amino-4-hydroxydihydropteridine-6-methenyltransferase (rxn02201_c0), EC 2.5.1.15
   ABEE + 2-Amino-4-hydroxy-6-hydroxymethyl-7-8-dihydropteridinediphosphate => PPi + H+ + Dihydropteroate  (cytosol)
   Genes: (bin31_IDBA_re-assembly_contigs.fa_assembly.RAST.CDS.618_mRNA and bin31_IDBA_re-assembly_contigs.fa_assembly.RAST.CDS.618) or (bin31_IDBA_re-assembly_contigs.fa_assembly.RAST.CDS.616 and bin31_IDBA_re-assembly_contigs.fa_assembly.RAST.CDS.616_mRNA)

6. 2-amino-4-hydroxy-6-hydroxymethyl-7,8-dihydropteridine:4-aminobenzoate 2-amino-4-hydroxydihydropteridine-6-methenyltransferase (rxn02200_c0), EC 2.5.1.15
   ABEE + 6-hydroxymethyl dihydropterin <=> H2O + Dihydropteroate  (cytosol)
   Genes: (bin31_IDBA_re-assembly_contigs.fa_assembly.RAST.CDS.618_mRNA and bin31_IDBA_re-assembly_contigs.fa_assembly.RAST.CDS.618) or (bin31_IDBA_re-assembly_contigs.fa_assembly.RAST.CDS.616 and bin31_IDBA_re-assembly_contigs.fa_assembly.RAST.CDS.616_mRNA)

7. GTP 8,9-hydrolase (rxn00302_c0), EC 3.5.4.16
   H2O + GTP => Formamidopyrimidine nucleoside triphosphate  (cytosol)
   Genes: bin31_IDBA_re-assembly_contigs.fa_assembly.RAST.CDS.619

8. formamidopyrimidine nucleoside triphosphate amidohydrolase (rxn03419_c0), EC 3.5.4.16
   H2O + Formamidopyrimidine nucleoside triphosphate <=> Formate + H+ + 2,5-Diaminopyrimidine nucleoside triphosphate  (cytosol)
   Genes: bin31_IDBA_re-assembly_contigs.fa_assembly.RAST.CDS.619

9. 2,5-Diaminopyrimidine nucleoside triphosphate mutase (rxn03421_c0), EC 3.5.4.16
   2,5-Diaminopyrimidine nucleoside triphosphate <=> 2,5-Diamino-6-(5'-triphosphoryl-3',4'-trihydroxy-2'-oxopentyl)- amino-4-oxopyrimidine  (cytosol)
   Genes: bin31_IDBA_re-assembly_contigs.fa_assembly.RAST.CDS.619

10. 2-Amino-4-hydroxy-6-(erythro-1,2,3-trihydroxypropyl) dihydropteridine triphosphate hydrolase (rxn03174_c0), EC 3.5.4.16
   2,5-Diamino-6-(5'-triphosphoryl-3',4'-trihydroxy-2'-oxopentyl)- amino-4-oxopyrimidine => H2O + 7,8-Dihydroneopterin 3'-triphosphate  (cytosol)
   Genes: bin31_IDBA_re-assembly_contigs.fa_assembly.RAST.CDS.619 or bin31_IDBA_re-assembly_contigs.fa_assembly.RAST.CDS.2008

11. 2-Amino-4-hydroxy-6-(erythro-1,2,3-trihydroxypropyl) dihydropteridine triphosphate phosphohydrolase (alkaline optimum) (rxn03167_c0), EC 3.1.3.1
   3 H2O + 7,8-Dihydroneopterin 3'-triphosphate => 3 Phosphate + 3 H+ + Dihydroneopterin  (cytosol)
   Genes: (bin31_IDBA_re-assembly_contigs.fa_assembly.RAST.CDS.1305_mRNA and bin31_IDBA_re-assembly_contigs.fa_assembly.RAST.CDS.1305) or (bin31_IDBA_re-assembly_contigs.fa_assembly.RAST.CDS.1692_mRNA and bin31_IDBA_re-assembly_contigs.fa_assembly.RAST.CDS.1692)

12. 2-amino-4-hydroxy-6-(D-erythro-1,2,3-trihydroxypropyl)-7,8-dihydropteridine glycolaldehyde-lyase (rxn02504_c0), EC 4.1.2.25
   Dihydroneopterin <=> Glycolaldehyde + 6-hydroxymethyl dihydropterin  (cytosol)
   Genes: bin31_IDBA_re-assembly_contigs.fa_assembly.RAST.CDS.617_mRNA and bin31_IDBA_re-assembly_contigs.fa_assembly.RAST.CDS.617

13. ATP:2-amino-4-hydroxy-6-hydroxymethyl-7,8-dihydropteridine 6'-pyrophosphotransferase (rxn02503_c0), EC 2.7.6.3
   ATP + 6-hydroxymethyl dihydropterin => AMP + H+ + 2-Amino-4-hydroxy-6-hydroxymethyl-7-8-dihydropteridinediphosphate  (cytosol)
   Genes: bin31_IDBA_re-assembly_contigs.fa_assembly.RAST.CDS.616 and bin31_IDBA_re-assembly_contigs.fa_assembly.RAST.CDS.616_mRNA

Genes: bin31_IDBA_re-assembly_contigs.fa_assembly.RAST.CDS.618_mRNA, bin31_IDBA_re-assembly_contigs.fa_assembly.RAST.CDS.618, bin31_IDBA_re-assembly_contigs.fa_assembly.RAST.CDS.616, bin31_IDBA_re-assembly_contigs.fa_assembly.RAST.CDS.616_mRNA, bin31_IDBA_re-assembly_contigs.fa_assembly.RAST.CDS.617_mRNA, bin31_IDBA_re-assembly_contigs.fa_assembly.RAST.CDS.617, bin31_IDBA_re-assembly_contigs.fa_assembly.RAST.CDS.619, bin31_IDBA_re-assembly_contigs.fa_assembly.RAST.CDS.2008, bin31_IDBA_re-assembly_contigs.fa_assembly.RAST.CDS.1305_mRNA, bin31_IDBA_re-assembly_contigs.fa_assembly.RAST.CDS.1305, bin31_IDBA_re-assembly_contigs.fa_assembly.RAST.CDS.1692_mRNA, bin31_IDBA_re-assembly_contigs.fa_assembly.RAST.CDS.1692, bin31_IDBA_re-assembly_contigs.fa_assembly.RAST.CDS.1999_mRNA, bin31_IDBA_re-assembly_contigs.fa_assembly.RAST.CDS.1697_mRNA, bin31_IDBA_re-assembly_contigs.fa_assembly.RAST.CDS.1184, bin31_IDBA_re-assembly_contigs.fa_assembly.RAST.CDS.1184_mRNA, bin31_IDBA_re-assembly_contigs.fa_assembly.RAST.CDS.1999, bin31_IDBA_re-assembly_contigs.fa_assembly.RAST.CDS.807, bin31_IDBA_re-assembly_contigs.fa_assembly.RAST.CDS.1424_mRNA, bin31_IDBA_re-assembly_contigs.fa_assembly.RAST.CDS.1697, bin31_IDBA_re-assembly_contigs.fa_assembly.RAST.CDS.1424, bin31_IDBA_re-assembly_contigs.fa_assembly.RAST.CDS.807_mRNA, bin31_IDBA_re-assembly_contigs.fa_assembly.RAST.CDS.1698, bin31_IDBA_re-assembly_contigs.fa_assembly.RAST.CDS.1423, bin31_IDBA_re-assembly_contigs.fa_assembly.RAST.CDS.1185, bin31_IDBA_re-assembly_contigs.fa_assembly.RAST.CDS.1185_mRNA, bin31_IDBA_re-assembly_contigs.fa_assembly.RAST.CDS.1109